bin38_SPAdes_re-assembly_contigs.fa_assembly.RAST.mdl (vicru93/Community-scale-metabolic-modelling-in-AD): Pentose and glucuronate interconversions
Organism: an organism or community that the file does not name
4 reactions and 5 genes.
The model file names no subsystems; reactions are grouped by the subsystem or pathway that their identifiers have in BiGG, VMH, KEGG or MetaCyc, so a group may be only a fragment of its pathway.

reaction | equation | compartment | EC | gene rule | PMID
5-Dehydro-4-deoxy-D-glucuronate ketol-isomerase | 5-Dehydro-4-deoxy-D-glucuronate <-> 2,5-Diketo-3-deoxy-D-gluconate | cytosol | 5.3.1.17 | bin38_SPAdes_re-assembly_contigs.fa_assembly.RAST.CDS.2470_mRNA and bin38_SPAdes_re-assembly_contigs.fa_assembly.RAST.CDS.2470 | -
2-Dehydro-3-deoxy-D-gluconate:NAD+ 5-oxidoreductase | NAD + 2-keto-3-deoxygluconate <-> NADH + H+ + 2,5-Diketo-3-deoxy-D-gluconate | cytosol | 1.1.1.127, 1.1.1.125 | bin38_SPAdes_re-assembly_contigs.fa_assembly.RAST.CDS.2469 | -
3-Dehydro-L-gulonate:NADP+ 2-oxidoreductase | NADP + 3-Dehydro-L-gulonate <-> NADPH + H+ + 2,3-Dioxo-L-gulonate | cytosol | 1.1.1.130 | bin38_SPAdes_re-assembly_contigs.fa_assembly.RAST.CDS.1129 and bin38_SPAdes_re-assembly_contigs.fa_assembly.RAST.CDS.1129_mRNA | -
3-Dehydro-L-gulonate:NAD+ 2-oxidoreductase | NAD + 3-Dehydro-L-gulonate <-> NADH + H+ + 2,3-Dioxo-L-gulonate | cytosol | 1.1.1.130 | bin38_SPAdes_re-assembly_contigs.fa_assembly.RAST.CDS.1129 and bin38_SPAdes_re-assembly_contigs.fa_assembly.RAST.CDS.1129_mRNA | -

Genes: bin38_SPAdes_re-assembly_contigs.fa_assembly.RAST.CDS.2470_mRNA, bin38_SPAdes_re-assembly_contigs.fa_assembly.RAST.CDS.2470, bin38_SPAdes_re-assembly_contigs.fa_assembly.RAST.CDS.1129, bin38_SPAdes_re-assembly_contigs.fa_assembly.RAST.CDS.1129_mRNA, bin38_SPAdes_re-assembly_contigs.fa_assembly.RAST.CDS.2469